Path2Models BMID000000140630: Glucosinolate biosynthesis
Organism: Streptococcus pyogenes MGAS15252
3 reactions and 2 genes.
The model assigns no subsystems; reactions are grouped by the KEGG pathway of their KEGG reaction, so a group may be only a fragment of its pathway. Arrows are two-way because the pipeline did not curate directions.

1. L-Valine:2-oxoglutarate aminotransferase (MNXR32586_i), EC 2.6.1.42, 2.6.1.6
   3-methyl-2-oxobutanoate + L-glutamate <=> L-valine zwitterion + 2-oxoglutarate  (intracellular)
   Genes: MGAS15252_0739 or MGAS15252_1359

2. L-Isoleucine:2-oxoglutarate aminotransferase (MNXR31743_i), EC 2.6.1.42, 2.6.1.67
   2-oxoglutarate + L-isoleucine zwitterion <=> (S)-3-methyl-2-oxovalerate + L-glutamate  (intracellular)
   Genes: MGAS15252_0739

3. L-Leucine:2-oxoglutarate aminotransferase (MNXR31792_i), EC 2.6.1.42, 2.6.1.6, 2.6.1.67
   4-methyl-2-oxopentanoate + L-glutamate <=> L-leucine zwitterion + 2-oxoglutarate  (intracellular)
   Genes: MGAS15252_0739

Genes: MGAS15252_0739, MGAS15252_1359